29522.32 (emmamglass/ProbioticsAndWomensHealth): Purine metabolism
Organism: Brachyspira aalborgi
69 reactions and 69 genes.
The model file names no subsystems; reactions are grouped by the subsystem or pathway that their identifiers have in BiGG, VMH, KEGG or MetaCyc, so a group may be only a fragment of its pathway.
Identifiers like tpr:Tpau_1901 are KEGG genes, often of other species, which seem to stand in for this genome's matching genes.

- H2O + ATP -> ADP + Phosphate + H+ in the cytosol. 3.6.4.9-RXN (EC 3.6.1.15, 3.6.1.3, 3.6.1.5), encoded by tpr:Tpau_1901 or brm:Bmur_1532 or hpr:PARA_03980 or gtm:GT3921_14960 or saf:SULAZ_1426 or ast:Asulf_00295.
- GDP + trdrd <-> dGDP + H2O + trdox in the cytosol. 2'-Deoxyguanosine 5'-diphosphate:oxidized-thioredoxin (EC 1.17.4.1), encoded by bhy:BHWA1_00403 or bpo:BP951000_0508.
- ATP + H+ + dGMP <-> ADP + dGDP in the cytosol. Dgmp Phosphotransferase (EC 2.7.4.12, 2.7.4.8), encoded by bhy:BHWA1_00673.
- Phosphoenolpyruvate + H+ + dGDP <-> Pyruvate + dGTP in the cytosol. dATP:pyruvate O2-phosphotransferase (EC 2.7.1.40), encoded by bhd:BHYOB78_02915.
- GDP + Phosphoenolpyruvate + H+ <-> Pyruvate + GTP in the cytosol. GTP:pyruvate 2-O-phosphotransferase (EC 2.7.1.40), encoded by bhd:BHYOB78_02915.
- Phosphoenolpyruvate + H+ + dADP <-> dATP + Pyruvate in the cytosol. dATP:pyruvate 2-O-phosphotransferase (EC 2.7.1.40), encoded by bhd:BHYOB78_02915.
- dGTP + H2O <-> Triphosphate + Deoxyguanosine + H+ in the cytosol. dGTP triphosphohydrolase (EC 3.1.5.1), encoded by brm:Bmur_0812.
- H2O + dGTP -> PPi + 2 H+ + dGMP in the cytosol. 2'-Deoxyguanosine 5'-triphosphate diphosphohydrolase (EC 3.6.1.-, 3.6.1.19), encoded by bhy:BHWA1_02392 or hhm:BN341_17700.
- dGMP + H2O -> Deoxyguanosine + Phosphate in the cytosol. 2'-Deoxyguanosine 5'-monophosphate phosphohydrolase (EC 3.1.3.5), encoded by apt:APA01_24010 or bpj:B2904_orf807 or barb:AOA66_0378 or cpro:CPRO_08000 or mdv:C5Q96_06450.
- ADP + trdrd <-> dADP + H2O + trdox in the cytosol. 2'-Deoxyadenosine 5'-diphosphate:oxidized-thioredoxin (EC 1.17.4.1), encoded by bhy:BHWA1_00403 or bpo:BP951000_0508.
- ATP + H+ + dAMP <-> ADP + dADP in the cytosol. Atp:Damp Phosphotransferase (EC 2.7.4.11, 2.7.4.3), encoded by bhp:BHAMNSH16_02710.
- ADPribose + H2O -> ribose-5-phosphate + AMP + 2 H+ in the cytosol. Adp-Ribose Pyrophosphatase (EC 3.6.1.-, 3.6.1.13, 3.6.1.21), encoded by mla:Mlab_0185 or mbd:MEBOL_000562.
- APS + PPi -> Sulfate + ATP in the cytosol. Sulfate Adenylyltransferase (EC 2.7.7.4), encoded by pcay:FRD00_13355 or arb:A9P82_09380 or thio:AYJ59_01480 or ctyk:CTK_C12920 or rpe:RPE_1761 or brc:BCCGELA001_32535.
- ATP + APS <-> 3-phosphoadenylylsulfate + ADP + H+ in the cytosol. Adenylylsulfate Kinase (EC 2.7.1.25), encoded by pcay:FRD00_13355 or ctyk:CTK_C12920 or rpe:RPE_1761 or brc:BCCGELA001_32535.
- H2O + AMP -> Adenosine + Phosphate in the cytosol. 5'-Nucleotidase (EC 3.1.3.5), encoded by apt:APA01_24010 or bpj:B2904_orf807 or barb:AOA66_0378 or cpro:CPRO_08000 or mdv:C5Q96_06450.
- H2O + Adenosine <-> Adenine + beta-D-Ribofuranose in the cytosol. N-Ribosyladenine Ribohydrolase (EC 3.2.2.1, 3.2.2.7), encoded by bpw:WESB_0409.
- H2O + AMP <-> alpha-D-Ribose 5-phosphate + Adenine in the cytosol. Amp Phosphoribohydrolase (EC 3.2.2.4), encoded by prr:AT705_21860.
- PRPP + Adenine -> PPi + AMP + H+ in the cytosol. ADENPRIBOSYLTRAN-RXN (EC 2.4.2.7, 2.4.2.8), encoded by bhy:BHWA1_01908 or syf:Synpcc7942_2454 or bhy:BHWA1_02056.
- Phosphate + Adenosine <-> Adenine + Ribose 1-phosphate in the cytosol. Purine Nucleoside Phosphorylase (EC 2.4.2.1), encoded by bhy:BHWA1_00579.
- Adenine + deoxyribose-1-phosphate -> Phosphate + Deoxyadenosine in the cytosol. Deoxyadenosine:orthophosphate ribosyltransferase (EC 2.4.2.1), encoded by bhy:BHWA1_00579.
- HYXN + Ribose 1-phosphate -> Phosphate + Inosine in the cytosol. Inosine:Phosphate Alpha-D-Ribosyltransferase (EC 2.4.2.1, 2.4.2.15), encoded by bhy:BHWA1_00579.
- IMP + H2O <-> Inosine + Phosphate in the cytosol. 5'-AMP nucleotidase (EC 3.1.3.5, 3.1.3.99), encoded by apt:APA01_24010 or bpj:B2904_orf807 or barb:AOA66_0378 or cpro:CPRO_08000 or mdv:C5Q96_06450.
- H2O + Inosine <-> HYXN + beta-D-Ribofuranose in the cytosol. Inosinase (EC 3.2.2.1, 3.2.2.2), encoded by bpw:WESB_0409.
- PRPP + HYXN -> PPi + H+ + IMP in the cytosol. Hypoxanthine Phosphoribosyltransferase (EC 2.4.2.8), encoded by bhy:BHWA1_01908.
- GTP + L-Aspartate + IMP -> Phosphate + GDP + 2 H+ + Adenylosuccinate in the cytosol. ADENYLOSUCCINATE-SYNTHASE-RXN (EC 6.3.4.4), encoded by bpj:B2904_orf391.
- Adenylosuccinate <-> AMP + Fumarate in the cytosol. 6-N-(1,2-dicarboxyethyl)AMP AMP-lyase (EC 4.3.2.2), encoded by brm:Bmur_0379.
- SAICAR <-> Fumarate + AICAR in the cytosol. 6-N-(1,2-Dicarboxyethyl)Amp Amp-Lyase (EC 4.3.2.2), encoded by brm:Bmur_0379.
- 10-Formyltetrahydrofolate + AICAR <-> Tetrahydrofolate + FAICAR in the cytosol. 10-Formyltetrahydrofolate:5'-phosphoribosyl-5-amino-4- (EC 2.1.2.3), encoded by cpro:CPRO_23480.
- 10-Formyltetrahydrofolate + GAR <-> H+ + Tetrahydrofolate + N-Formyl-GAR in the cytosol. Phosphoribosylglycinamide Formyltransferase (EC 2.1.2.2), encoded by cpro:CPRO_23510.
- H2O + ATP + L-Glutamine + N-Formyl-GAR -> 5'-Phosphoribosylformylglycinamidine + ADP + Phosphate + L-Glutamate + H+ in the cytosol. Phosphoribosylformylglycinamidine Synthase (EC 6.3.5.3), encoded by cpro:CPRO_23460.
- ATP + 5'-Phosphoribosylformylglycinamidine <-> AIR + ADP + Phosphate + H+ in the cytosol. Phosphoribosylformylglycinamidine Cyclo-Ligase (EC 6.3.3.1), encoded by cpro:CPRO_23520.
- FAICAR -> H2O + IMP in the cytosol. IMP 1,2-hydrolase (decyclizing) (EC 2.1.2.3, 3.5.4.10), encoded by cpro:CPRO_23500 or cpro:CPRO_23480.
- H2O + NAD + IMP <-> NADH + H+ + XMP in the cytosol. IMP dehydrogenase (EC 1.1.1.205), encoded by bip:Bint_2470 or pmx:PERMA_0224 or mok:Metok_0839.
- XMP + H2O -> Xanthosine + Phosphate in the cytosol. Xanthosine 5'-Phosphate Phosphohydrolase (EC 3.1.3.5), encoded by apt:APA01_24010 or bpj:B2904_orf807 or barb:AOA66_0378 or cpro:CPRO_08000 or mdv:C5Q96_06450.
- ATP + NH3 + XMP -> PPi + AMP + 3 H+ + GMP in the cytosol. Gmp Synthetase (EC 6.3.4.1, 6.3.5.2), encoded by bpo:BP951000_2231.
- GMP + H2O <-> Guanosine + Phosphate in the cytosol. 5'-AMP nucleotidase (EC 3.1.3.5), encoded by apt:APA01_24010 or bpj:B2904_orf807 or barb:AOA66_0378 or cpro:CPRO_08000 or mdv:C5Q96_06450.
- H2O + Guanosine <-> Guanine + beta-D-Ribofuranose in the cytosol. Guanosine ribohydrolase (EC 3.2.2.1), encoded by bpw:WESB_0409.
- PRPP + Guanine -> PPi + H+ + GMP in the cytosol. Diphosphate 5-Phospho-Alpha-D-Ribosyltransferase (EC 2.4.2.22, 2.4.2.7, 2.4.2.8), encoded by bhy:BHWA1_01908 or syf:Synpcc7942_2454 or bhy:BHWA1_02056 or pto:PTO0589.
- ATP + H+ + GMP <-> ADP + GDP in the cytosol. Guanylate Kinase (EC 2.7.4.8), encoded by bhy:BHWA1_00673.
- Guanine + deoxyribose-1-phosphate -> Phosphate + Deoxyguanosine in the cytosol. Deoxyguanosine:orthophosphate ribosyltransferase (EC 2.4.2.1, 2.4.2.4), encoded by bhy:BHWA1_00579.
- Guanine + Ribose 1-phosphate -> Phosphate + Guanosine in the cytosol. Purine Nucleoside Phosphorylase (EC 2.4.2.1, 2.4.2.15), encoded by bhy:BHWA1_00579.
- H2O + ATP + L-Glutamine + XMP -> PPi + AMP + L-Glutamate + 3 H+ + GMP in the cytosol. GMP synthase (EC 6.3.5.2), encoded by bpo:BP951000_2231.
- HYXN + deoxyribose-1-phosphate -> Deoxyinosine + Phosphate in the cytosol. Deoxyinosine:orthophosphate ribosyltransferase (EC 2.4.2.1, 2.4.2.4), encoded by bhy:BHWA1_00579.
- XAN + Ribose 1-phosphate -> Phosphate + Xanthosine in the cytosol. Xanthosine:Orthophosphate Ribosyltransferase (EC 2.4.2.-, 2.4.2.1), encoded by bhy:BHWA1_00579.
- dAMP + H2O -> Deoxyadenosine + Phosphate in the cytosol. 2'-Deoxyadenosine 5'-monophosphate phosphohydrolase (EC 3.1.3.5), encoded by apt:APA01_24010 or bpj:B2904_orf807 or barb:AOA66_0378 or cpro:CPRO_08000 or mdv:C5Q96_06450.
- H2O + GTP -> PPi + 2 H+ + GMP in the cytosol. GTP diphosphohydrolase (diphosphate-forming) (EC 3.6.1.19, 3.6.1.8), encoded by hpr:PARA_03980 or bhy:BHWA1_02392 or hhm:BN341_17700.
- H2O + ITP -> PPi + 2 H+ + IMP in the cytosol. Inosine 5'-triphosphate pyrophosphohydrolase (EC 3.6.1.-, 3.6.1.19, 3.6.1.8), encoded by hpr:PARA_03980 or bhy:BHWA1_02392 or hhm:BN341_17700.
- H2O + ATP -> PPi + AMP + 2 H+ in the cytosol. ATP Pyrophosphatase (EC 3.6.1.8), encoded by hpr:PARA_03980.
- Ureidoglycolate + NADP <-> Oxalurate + NADPH + H+ in the cytosol. (S)-Ureidoglycolate:NADP+ oxidoreductase (EC 1.1.1.154), encoded by brm:Bmur_1791.
- NAD + Ureidoglycolate <-> Oxalurate + NADH + H+ in the cytosol. (S)-Ureidoglycolate:NAD+ oxidoreductase (EC 1.1.1.154, 1.1.1.350), encoded by brm:Bmur_1791.
- ATP -> cAMP + PPi + H+ in the cytosol. Adenylate Cyclase, Nucleus (EC 4.6.1.1), encoded by apm:HIMB5_00008340 or mlg:CWB41_11695 or bhp:BHAMNSH16_09930 or mmic:RN08_1798 or oxy:HCG48_24790 or bof:FQV39_14950 or sat:SYN_01428 or lep:Lepto7376_4199 or cap:CLDAP_05270 or sat:SYN_01363 or noh:G5V57_01850 or ter:Tery_3412 or pser:ABRG53_f005.
- GTP -> cGMP + PPi + H+ in the cytosol. Guanylate Cyclase, Nucleus (EC 4.6.1.1, 4.6.1.2), encoded by apm:HIMB5_00008340 or mlg:CWB41_11695 or bhp:BHAMNSH16_09930 or mmic:RN08_1798 or oxy:HCG48_24790 or bof:FQV39_14950 or sat:SYN_01428 or lep:Lepto7376_4199 or cap:CLDAP_05270 or sat:SYN_01363 or noh:G5V57_01850 or ter:Tery_3412 or pser:ABRG53_f005.
- Guanosine 5'-triphosphate,3'-diphosphate + H2O -> Guanosine 3',5'-bis(diphosphate) + Phosphate + H+ in the cytosol. Guanosine-5'-Triphosphate,3'-Diphosphate Pyrophosphatase (EC 3.6.1.11, 3.6.1.40), encoded by win:WPG_2926.
- XAN + PRPP -> PPi + H+ + XMP in the cytosol. Xmp:Pyrophosphate Phosphoribosyltransferase (EC 2.4.2.22, 2.4.2.8), encoded by bhy:BHWA1_01908 or pto:PTO0589.
- 5'-Phosphoribosyl-4-carboxy-5-aminoimidazole -> 5-phosphoribosyl-5-carboxyaminoimidazole + H+ in the cytosol. 5-carboxyamino-1-(5-phospho-D-ribosyl)imidazole carboxymutase (EC 5.4.99.18), encoded by euu:ADJ67_04325.
- 5-Amino-4-imidazolecarboxyamide + PRPP -> AICAR + PPi + H+ in the cytosol. 1-(5'-Phosphoribosyl)-5-Amino-4-Imidazolecarboxamide:Pyrophosphate Phosphoribosyltransferase (EC 2.4.2.7), encoded by syf:Synpcc7942_2454 or bhy:BHWA1_02056.
- dITP + H2O -> dIMP + PPi + 2 H+ in the cytosol. 2'-Deoxyinosine-5'-triphosphate pyrophosphohydrolase (EC 3.6.1.-, 3.6.1.19), encoded by bhy:BHWA1_02392 or hhm:BN341_17700.
- XTP + H2O -> PPi + 2 H+ + XMP in the cytosol. XTP pyrophosphohydrolase (EC 3.6.1.-, 3.6.1.19, 3.6.1.66), encoded by bhy:BHWA1_02392 or hhm:BN341_17700.
- ATP + APS -> AppppA + Sulfate + H+ in the cytosol. APS:ATP adenylyltransferase (EC 2.7.7.53), encoded by fgg:FSB75_12625 or suli:C1J05_04215.
- H2O + AppppA <-> 2 ADP in the cytosol. Bis(5'-Nucleosyl)-Tetraphosphatase (Symmetrical) (EC 3.6.1.41), encoded by wgl:WIGMOR_0023.
- ATP + ADP -> Phosphate + H+ + AppppA in the cytosol. ADP:ATP adenylyltransferase (EC 2.7.7.53), encoded by fgg:FSB75_12625 or suli:C1J05_04215.
- ATP + L-Aspartate + 5'-Phosphoribosyl-4-carboxy-5-aminoimidazole -> ADP + Phosphate + 2 H+ + SAICAR in the cytosol. Phosphoribosylaminoimidazole-Succinocarboxamide Synthetase (EC 6.3.2.6), encoded by obj:EIO64_14310.
- 2',3'-Cyclic GMP + H2O <-> Gp + H+ in the cytosol. 2',3'-Cyclic GMP 3'-nucleotidohydrolase (EC 3.1.4.16), encoded by brm:Bmur_2752 or bhp:BHAMNSH16_01030.
- H2O + Gp -> Phosphate + Guanosine in the cytosol. 3'-nucleotidase (GMP) (EC 3.1.3.6), encoded by brm:Bmur_2752 or bhp:BHAMNSH16_01030.
- 2',3'-Cyclic AMP + H2O <-> 3'-AMP + H+ in the cytosol. 2',3'-Cyclic AMP 3'-nucleotidohydrolase (EC 3.1.4.16), encoded by brm:Bmur_2752 or bhp:BHAMNSH16_01030.
- H2O + 3'-AMP -> Phosphate + Adenosine in the cytosol. 3'-Adenosine monophosphate phosphohydrolase (EC 3.1.3.6), encoded by brm:Bmur_2752 or bhp:BHAMNSH16_01030.
- ATP + AMP + H+ <-> 2 ADP in the cytosol. Adenylokinase (EC 2.7.4.3), encoded by bhp:BHAMNSH16_02710.
- H2O + L-Glutamine + PRPP -> 5-Phosphoribosylamine + PPi + L-Glutamate + H+ in the cytosol. Glutamine Ribosylpyrophosphate 5-Phosphate Amidotransferase (EC 2.4.2.14), encoded by esu:EUS_18290.
- ATP + Glycine + 5-Phosphoribosylamine -> ADP + Phosphate + H+ + GAR in the cytosol. Phosphoribosylglycinamide Synthetase (EC 6.3.4.13), encoded by euu:ADJ67_04355.

Genes: tpr:Tpau_1901, brm:Bmur_1532, hpr:PARA_03980, gtm:GT3921_14960, saf:SULAZ_1426, ast:Asulf_00295, bhy:BHWA1_00403, bpo:BP951000_0508, mla:Mlab_0185, mbd:MEBOL_000562, pcay:FRD00_13355, arb:A9P82_09380, thio:AYJ59_01480, ctyk:CTK_C12920, rpe:RPE_1761, brc:BCCGELA001_32535, apt:APA01_24010, bpj:B2904_orf807, barb:AOA66_0378, cpro:CPRO_08000, mdv:C5Q96_06450, bhy:BHWA1_02392, hhm:BN341_17700, brm:Bmur_1791, brm:Bmur_0379, apm:HIMB5_00008340, mlg:CWB41_11695, bhp:BHAMNSH16_09930, mmic:RN08_1798, oxy:HCG48_24790, bof:FQV39_14950, sat:SYN_01428, lep:Lepto7376_4199, cap:CLDAP_05270, sat:SYN_01363, noh:G5V57_01850, ter:Tery_3412, pser:ABRG53_f005, bpj:B2904_orf391, bip:Bint_2470, pmx:PERMA_0224, mok:Metok_0839, bpw:WESB_0409, cpro:CPRO_23510, prr:AT705_21860, win:WPG_2926, brm:Bmur_0812, bhy:BHWA1_01908, syf:Synpcc7942_2454, bhy:BHWA1_02056, pto:PTO0589, cpro:CPRO_23460, bhy:BHWA1_00673, euu:ADJ67_04325, fgg:FSB75_12625, suli:C1J05_04215, wgl:WIGMOR_0023, cpro:CPRO_23520, obj:EIO64_14310, brm:Bmur_2752, bhp:BHAMNSH16_01030, bhp:BHAMNSH16_02710, cpro:CPRO_23500, cpro:CPRO_23480, esu:EUS_18290, euu:ADJ67_04355, bpo:BP951000_2231, bhd:BHYOB78_02915, bhy:BHWA1_00579